One subsystem of Leptospira interrogans serovar Copenhageni str. Fiocruz L1-130 SEED model (ModelSEED/ProjectNotebooks), a genome-scale metabolic model of Leptospira interrogans serovar Copenhageni: 3 reactions and 4 genes.

reaction | equation | compartment | EC | gene rule | PMID
S-aminomethyldihydrolipoylprotein:(6S)-tetrahydrofolate | Tetrahydrofolate + S-Aminomethyldihydrolipoylprotein -> NH3 + 5-10-Methylenetetrahydrofolate + Dihydrolipolprotein | cytosol | 2.1.2.10 | peg.300 and peg.301 | -
dihydrolipoylprotein:NAD+ oxidoreductase | NAD + Dihydrolipolprotein <-> NADH + H+ + Lipoylprotein | cytosol | 1.8.1.4 | (peg.1129) or (peg.299 and peg.300) | -
glycine:lipoylprotein oxidoreductase (decarboxylating and | Glycine + H+ + Lipoylprotein -> CO2 + S-Aminomethyldihydrolipoylprotein | cytosol | 1.4.4.2 | peg.299 | -

Genes: peg.300, peg.301, peg.299, peg.1129

Subsystem: Glycine cleavage system